A KEGG organism pathway
Organism: Streptococcus thermophilus S9 (Prokaryotes > Bacteria > Bacilli > Streptococcus)
Projected from a reference pathway through KEGG orthologs, so not all of it need apply to this organism.

## Reaction sequence 1
1. alpha-D-Glucose => alpha-D-Glucose 6-phosphate. ATP + alpha-D-Glucose <=> ADP + alpha-D-Glucose 6-phosphate (R01786, EC 2.7.1.2). Catalysed by glucokinase: AVT04_01300.
2. alpha-D-Glucose 6-phosphate <=> D-Fructose 6-phosphate (R13199, EC 5.3.1.9). Catalysed by glucose-6-phosphate isomerase: pgi (AVT04_03835).
3. D-Fructose 6-phosphate => D-Fructose 1,6-bisphosphate. ATP + D-Fructose 6-phosphate <=> ADP + D-Fructose 1,6-bisphosphate (R00756, EC 2.7.1.11). Catalysed by 6-phosphofructokinase 1: AVT04_08860.
4. D-Fructose 1,6-bisphosphate <=> Glycerone phosphate + D-Glyceraldehyde 3-phosphate (R01068, EC 4.1.2.13). Catalysed by fructose-bisphosphate aldolase, class II: AVT04_05600.
5. Glycerone phosphate <=> D-Glyceraldehyde 3-phosphate. D-Glyceraldehyde 3-phosphate <=> Glycerone phosphate (R01015, EC 5.3.1.1). Catalysed by triosephosphate isomerase (TIM): AVT04_02460.
6. D-Glyceraldehyde 3-phosphate <=> 3-Phospho-D-glyceroyl phosphate. D-Glyceraldehyde 3-phosphate + Orthophosphate + NAD+ <=> 3-Phospho-D-glyceroyl phosphate + NADH + H+ (R01061, EC 1.2.1.12). Catalysed by glyceraldehyde 3-phosphate dehydrogenase (phosphorylating): AVT04_06150.
7. 3-Phospho-D-glyceroyl phosphate <=> 3-Phospho-D-glycerate. ATP + 3-Phospho-D-glycerate <=> ADP + 3-Phospho-D-glyceroyl phosphate (R01512, EC 2.7.2.3). Catalysed by phosphoglycerate kinase: AVT04_06175.
8. 3-Phospho-D-glycerate <=> 2-Phospho-D-glycerate. 2-Phospho-D-glycerate <=> 3-Phospho-D-glycerate (R01518, EC 5.4.2.11). Catalysed by 2,3-bisphosphoglycerate-dependent phosphoglycerate mutase: AVT04_08820.
9. 2-Phospho-D-glycerate <=> Phosphoenolpyruvate. 2-Phospho-D-glycerate <=> Phosphoenolpyruvate + H2O (R00658, EC 4.2.1.11). Catalysed by enolase 1/2/3: AVT04_01745.
10. Phosphoenolpyruvate => Pyruvate. ATP + Pyruvate <=> ADP + Phosphoenolpyruvate (R00200, EC 2.7.1.40). Catalysed by pyruvate kinase: AVT04_08865.

## Reaction sequence 2
1. Pyruvate + Thiamin diphosphate => 2-(alpha-Hydroxyethyl)thiamine diphosphate. Pyruvate + Thiamin diphosphate <=> 2-(alpha-Hydroxyethyl)thiamine diphosphate + CO2 (R00014, EC 1.2.4.1). Catalysed by pyruvate dehydrogenase E1 component subunit alpha: AVT04_09435; pyruvate dehydrogenase E1 component subunit beta: AVT04_09440.
2. 2-(alpha-Hydroxyethyl)thiamine diphosphate + Enzyme N6-(lipoyl)lysine <=> [Dihydrolipoyllysine-residue acetyltransferase] S-acetyldihydrolipoyllysine + Thiamin diphosphate (R03270, EC 1.2.4.1). Catalysed by pyruvate dehydrogenase E1 component subunit alpha: AVT04_09435; pyruvate dehydrogenase E1 component subunit beta: AVT04_09440.
3. [Dihydrolipoyllysine-residue acetyltransferase] S-acetyldihydrolipoyllysine <=> Acetyl-CoA + Enzyme N6-(dihydrolipoyl)lysine. Acetyl-CoA + Enzyme N6-(dihydrolipoyl)lysine <=> CoA + [Dihydrolipoyllysine-residue acetyltransferase] S-acetyldihydrolipoyllysine (R02569, EC 2.3.1.12). Catalysed by pyruvate dehydrogenase E2 component (dihydrolipoyllysine-residue acetyltransferase): AVT04_09445.
* Alternative to steps 1-3: Pyruvate => Acetyl-CoA. Pyruvate + CoA + NAD+ <=> Acetyl-CoA + CO2 + NADH + H+ (R00209, EC 1.2.1.104). Catalysed by pyruvate dehydrogenase E1 component subunit alpha: AVT04_09435; pyruvate dehydrogenase E1 component subunit beta: AVT04_09440; dihydrolipoyl dehydrogenase: AVT04_09450; pyruvate dehydrogenase E2 component (dihydrolipoyllysine-residue acetyltransferase): AVT04_09445.
4. Enzyme N6-(dihydrolipoyl)lysine <=> Enzyme N6-(lipoyl)lysine. Enzyme N6-(dihydrolipoyl)lysine + NAD+ <=> Enzyme N6-(lipoyl)lysine + NADH + H+ (R07618, EC 1.8.1.4). Catalysed by dihydrolipoyl dehydrogenase: AVT04_09450.

## Further reactions
* alpha-D-Glucose <=> beta-D-Glucose (R01602, EC 5.1.3.3). Catalysed by aldose 1-epimerase: AVT04_07940.
* beta-D-Glucose => beta-D-Glucose 6-phosphate. ATP + beta-D-Glucose <=> ADP + beta-D-Glucose 6-phosphate (R01600, EC 2.7.1.2). Catalysed by glucokinase: AVT04_01300.
* alpha-D-Glucose 6-phosphate <=> beta-D-Glucose 6-phosphate (R02739, EC 5.3.1.9). Catalysed by glucose-6-phosphate isomerase: pgi.
* alpha-D-Glucose 6-phosphate <=> beta-D-Fructose 6-phosphate (R02740, EC 5.3.1.9). Catalysed by glucose-6-phosphate isomerase: pgi.
* D-Glyceraldehyde 3-phosphate => 3-Phospho-D-glycerate. D-Glyceraldehyde 3-phosphate + NADP+ + H2O <=> 3-Phospho-D-glycerate + NADPH + H+ (R01058, EC 1.2.1.9). Catalysed by glyceraldehyde-3-phosphate dehydrogenase (NADP+): AVT04_08545.
* (S)-Lactate <=> Pyruvate. (S)-Lactate + NAD+ <=> Pyruvate + NADH + H+ (R00703, EC 1.1.1.27). Catalysed by L-lactate dehydrogenase: AVT04_01700, AVT04_08465.
* D-Glucose 1-phosphate <=> alpha-D-Glucose 6-phosphate (R00959, EC 5.4.2.2). Catalysed by phosphoglucomutase: AVT04_01070.
* D-Glucose => alpha-D-Glucose 6-phosphate. Protein N(pi)-phospho-L-histidine + D-Glucose <=> Protein histidine + alpha-D-Glucose 6-phosphate (R02738, EC 2.7.1.199). Catalysed by sugar PTS system EIIA component: AVT04_03845.
* Salicin => Salicin 6-phosphate. Protein N(pi)-phospho-L-histidine + Salicin <=> Protein histidine + Salicin 6-phosphate (R04394, EC 2.7.1.-). Catalysed by sugar PTS system EIIA component: AVT04_03845.
* Arbutin => Arbutin 6-phosphate. Protein N(pi)-phospho-L-histidine + Arbutin <=> Protein histidine + Arbutin 6-phosphate (R05132, EC 2.7.1.-). Catalysed by sugar PTS system EIIA component: AVT04_03845.

This pathway is Glycolysis / Gluconeogenesis - Streptococcus thermophilus S9.
KEGG pathway sths00010
Class: Metabolism > Carbohydrate metabolism

Glycolysis is the process of converting glucose into pyruvate and generating small amounts of ATP (energy) and NADH (reducing power). It is a central pathway that produces important precursor metabolites: six-carbon compounds of glucose-6P and fructose-6P and three-carbon compounds of glycerone-P, glyceraldehyde-3P, glycerate-3P, phosphoenolpyruvate, and pyruvate. Acetyl-CoA, another important precursor metabolite, is produced by oxidative decarboxylation of pyruvate. When the enzyme genes of this pathway are examined in completely sequenced genomes, the reaction steps of three-carbon compounds from glycerone-P to pyruvate form a conserved core module, which is found in almost all organisms and which sometimes contains operon structures in bacterial genomes. Gluconeogenesis is a synthesis pathway of glucose from noncarbohydrate precursors. It is essentially a reversal of glycolysis with minor variations of alternative paths.

## Modules complete in this genome
* Glycolysis, core module involving three-carbon compounds (M00002)
* Glycolysis (Embden-Meyerhof pathway), glucose => pyruvate (M00001)
* Pyruvate oxidation, pyruvate => acetyl-CoA (M00307)
